One subsystem of SRR9206197.asm1 (Gibbons-Lab/2021_microbiome_course_data), a genome-scale metabolic model of an organism or community that the file does not name: 8 reactions and 12 genes.
The model file names no subsystems; reactions are grouped by the subsystem or pathway that their identifiers have in BiGG, VMH, KEGG or MetaCyc, so a group may be only a fragment of its pathway.

reaction | equation | compartment | EC | gene rule | PMID
A6PAG | ATP + D-Galactose → ADP + D-Galactose 6-phosphate + H+ | cytosol | - | k141_134_17 | -
A6PAG2 | ATP + Beta D-Galactose → ADP + D-Galactose 6-phosphate + H+ | cytosol | - | k141_134_17 | -
CD6P | CTP + D-Fructose 6-phosphate → CDP + D-Fructose 1,6-bisphosphate + H+ | cytosol | - | k141_162_228 | -
D Fructose 1 phosphate D glyceraldehyde 3 phosphate lyase | D-Fructose 1-phosphate ⇌ Dihydroxyacetone phosphate + D-Glyceraldehyde | cytosol | 4.1.2.13 | k141_99_32 | -
ID6P | D-Fructose 6-phosphate + ITP → D-Fructose 1,6-bisphosphate + H+ + IDP | cytosol | - | k141_162_228 | -
Mannose 1 phosphate guanylyltransferase | GTP + H+ + D-Mannose 1-phosphate → GDP-D-mannose + Diphosphate | cytosol | 2.7.7.13 | k141_109_22 or k141_20_23 or k141_65_23 or k141_68_309 or k141_68_322 | -
D sorbitol dehydrogenase  D fructose producing | NAD+ + D-Sorbitol → D-Fructose + H+ + NADH | cytosol | 1.1.1.14, 1.1.1.15 | k141_124_4 or k141_163_82 or k141_49_35 or k141_76_6 | -
UTP:D-fructose-6-phosphate 1-phosphotransferase EC:2.7.1.11 | D-Fructose 6-phosphate + UTP → D-Fructose 1,6-bisphosphate + H+ + UDP | cytosol | - | k141_162_228 | -

Genes: k141_134_17, k141_162_228, k141_99_32, k141_109_22, k141_20_23, k141_65_23, k141_68_309, k141_68_322, k141_124_4, k141_163_82, k141_49_35, k141_76_6

Subsystem: Fructose and mannose metabolism